AGORA2 Streptococcus mutans ST1: Flavonoid, isoflavonoid, and polyphenol metabolism
Organism: Streptococcus mutans ST1
15 reactions and 10 genes.

1. S-Adenosyl-L-methionine:zymosterol C-methyltransferase (AMZMT)
   S-Adenosyl-L-methionine + zymosterol ⇌ S-Adenosyl-L-homocysteine + Fecosterol + H+  (cytosol)
   Genes: WP_002267987.1 or SMU83_RS05665

2. S-Adenosyl-L-methionine: Cycloartenol Methyltransferase (CARTNLMT)
   S-Adenosyl-L-methionine + Cycloartenol ⇌ 24-Methylenecycloartanol + S-Adenosyl-L-homocysteine + H+  (cytosol)
   Genes: WP_002267987.1 or SMU83_RS05665

3. hydroxycinnamoyl-CoA:anthocyanidin 3,5-diglucoside 5-O-glucoside-6-O-hydroxycinnamoyltransferase (HCCOAHCLT)
   Caffeoyl-CoA + Pelargonidin 3,5-di-beta-D-glucoside ⇌ CoA + H+ + Pelargonidin 3-glucoside 5-caffeoylglucoside  (cytosol)
   Genes: SMU83_RS00405

4. hydroxycinnamoyl-CoA:anthocyanidin 3,5-diglucoside 5-O-glucoside-6-O-hydroxycinnamoyltransferase (HCCOAHCMLT)
   Caffeoyl-CoA + Delphinidin 3,5-diglucoside ⇌ CoA + Delphinidin 3-glucoside 5-caffoyl-glucoside + H+  (cytosol)
   Genes: SMU83_RS00405

5. hydroxycinnamoyl-CoA:anthocyanidin 3,5-diglucoside 5-O-glucoside-6-O-hydroxycinnamoyltransferase (HCCOAHCT)
   4-coumaroyl-CoA(4-) + Pelargonidin 3,5-di-beta-D-glucoside ⇌ Pelargonidin 3-O-beta-D-glucoside 5-O-(6-coumaroyl-beta-D-glucoside) + CoA  (cytosol)
   Genes: SMU83_RS00405

6. hydroxycinnamoyl-CoA:anthocyanidin 3,5-diglucoside 5-O-glucoside-6-O-hydroxycinnamoyltransferase (HCLCOAHCT)
   4-coumaroyl-CoA(4-) + Delphinidin 3,5-diglucoside ⇌ Delphinidin 3-O-beta-D-glucoside 5-O-(6-coumaroyl-beta-D-glucoside) + CoA  (cytosol)
   Genes: SMU83_RS00405

7. hydroxycinnamoyl-CoA:anthocyanidin 3,5-diglucoside 5-O-glucoside-6-O-hydroxycinnamoyltransferase (HCMLCOAHCLT)
   Caffeoyl-CoA + Cyanin ⇌ Cyanidin 3-glucoside 5-caffeoylglucoside + CoA + H+  (cytosol)
   Genes: SMU83_RS00405

8. hydroxycinnamoyl-CoA:anthocyanidin 3,5-diglucoside 5-O-glucoside-6-O-hydroxycinnamoyltransferase (HCMLCOAHCT)
   4-coumaroyl-CoA(4-) + Cyanin ⇌ Cyanidin 3-O-beta-D-glucoside 5-O-(6-coumaroyl-beta-D-glucoside) + CoA  (cytosol)
   Genes: SMU83_RS00405

9. (R)-mandelate:NAD+ 2-oxidoreductase (MNDLTOR)
   NAD+ + (R)-Mandelate ⇌ Benzoylformate + H+ + NADH  (cytosol)
   Genes: I6L88_RS04405 [WP_002263802.1] or SMU83_RS05475

10. (R)-(+)-Citronellal:NAD+ Oxidoreductase (RCTRNLOR)
   H2O + NAD+ + (R)-(+)-Citronellal ⇌ Citronellate + 2 H+ + NADH  (cytosol)
   Genes: I6L88_RS04405 [WP_002263802.1] or SMU83_RS05475

11. (S)-(-)-Citronellal:NAD+ Oxidoreductase (SCTRNLOR)
   H2O + NAD+ + (S)-3,7-Dimethyloct-6-enal ⇌ Citronellate + 2 H+ + NADH  (cytosol)
   Genes: I6L88_RS04405 [WP_002263802.1] or SMU83_RS05475

12. thiomorpholine-3-carboxylate:NADP+ 5,6-oxidoreductase (TMCOR)
   NADP+ + Thiomorpholine 3-carboxylate ⇌ 3,4-Dehydrothiomorpholine-3-carboxylate + H+ + NADPH  (cytosol)
   Genes: I6L88_RS03975 [WP_002262251.1] or WP_002269739.1

13. thiomorpholine-3-carboxylate:NAD+ 5,6-oxidoreductase (TMRPNCOR)
   NAD+ + Thiomorpholine 3-carboxylate ⇌ 3,4-Dehydrothiomorpholine-3-carboxylate + H+ + NADH  (cytosol)
   Genes: WP_002269739.1 or I6L88_RS03975 [WP_002262251.1]

14. violaxanthin-neoxanthin isomerase (epoxide-opening) (VXNTHNNI)
   Violaxanthin ⇌ Neoxanthin  (cytosol)
   Genes: I6L88_RS05645 [WP_002263325.1] or SMU83_RS01120 or WP_002263410.1

15. violaxanthin-neoxanthin isomerase (epoxide-opening) (VXTHNNXI)
   9-cis-Neoxanthin ⇌ 9-cis-Violaxanthin  (cytosol)
   Genes: SMU83_RS01120 or WP_002263410.1 or I6L88_RS05645 [WP_002263325.1]